Organism: Escherichia coli IAI1
Category: Metabolite Pathway / Metabolic
Propagated by homology from SMP0002078

Description:
Many bacteria can produce hydrogen sulfide, which can be used as defense system against antibiotics and oxidative stress. This pathway is one of the hydrogen sulfide biosynthesis pathways (totally two). L-Cysteine is transported by L-cysteine ABC transporter and convert to 3-mercaptopyruvic acid by facilitation of aspartate aminotransferase. 3-Mercaptopyruvic acid is later catalyzed to form pyruvic acid and hydrogen sulfide by 3-mercaptopyruvate sulfurtransferase.

References:
PMID 3897210, PMID 3521591, PMID 6378205, PMID 14672665, PMID 7982894, PMID 9205837, PMID 9097040, PMID 9278503, PMID 16738553, PMID 8550423

Pathway: Hydrogen Sulfide Biosynthesis I (SMP0363124)